Achromobacter xylosoxidans HH1101_G1394 (cristalzucsd/Achromobacter_xylosoxidans): Intracellular demand
Organism: Achromobacter xylosoxidans
6 reactions.
The model file names no subsystems; reactions are grouped by the subsystem or pathway that their identifiers have in BiGG, VMH, KEGG or MetaCyc, so a group may be only a fragment of its pathway.

Boundary reactions, cytoplasm, leaves the system: S-Adenosyl-4-methylthio-2-oxobutanoate; 5'-deoxyribose; Oxamate; Aminoacetaldehyde; P-Cresol; (2R,4S)-2-methyl-2,3,3,4-tetrahydroxytetrahydrofuran.